Fatty acid synthesis in Staphylococcus aureus subsp aureus VRS10
Subsystem of AGORA2 Staphylococcus aureus subsp aureus VRS10, a genome-scale metabolic model of Staphylococcus aureus subsp aureus VRS10, version 2.01. It holds 124 reactions and 11 genes.

reaction | equation | compartment | EC | gene rule | PMID
3OAS2M3: 2-methylpropionyl-ACPmalonyl-[acyl-carrier-protein] C-acyltransferase (decarboxylating) | 2-methylpropionyl-ACP,isobutyryl-ACP + H+ + Malonyl-[acyl-carrier protein] → 4-methyl-3-oxo-pentanoyl-ACP + acyl carrier protein + CO2 | cytosol | 2.3.1.41 | MQS_RS09850 and MQS_RS09855 | -
3OAR4M5: 4-methyl-3-oxo-pentanoyl-ACPNADP+ oxidoreductase | 4-methyl-3-oxo-pentanoyl-ACP + H+ + NADPH ⇌ 4-methyl-3-hydroxy-pentanoyl-ACP + NADP+ | cytosol | 1.1.1.100 | MQS_RS11150 | -
3OAS3M4: 3-methylbutanoyl-ACPmalonyl-[acyl-carrier-protein] C-acyltransferase (decarboxylating) | 3-methylbutanoyl-ACP,isovaleryl-ACP + H+ + Malonyl-[acyl-carrier protein] → 5-methyl-3-oxo-hexanoyl-ACP + acyl carrier protein + CO2 | cytosol | 2.3.1.41 | MQS_RS09850 and MQS_RS09855 | -
3OAR5M6: 5-methyl-3-oxo-hexanoyl-ACPNADP+ oxidoreductase | 5-methyl-3-oxo-hexanoyl-ACP + H+ + NADPH ⇌ 5-methyl-3-hydroxy-hexanoyl-ACP + NADP+ | cytosol | 1.1.1.100 | MQS_RS11150 | -
3HAD5M6: 5-methyl-3-hydroxy-hexanoyl-ACP hydro-lyase | 5-methyl-3-hydroxy-hexanoyl-ACP → 5-methyl-trans-hex-2-enoyl-ACP + H2O | cytosol | 4.2.1.59 | - | -
EAR5M6x: 5-methyl-trans-hex-2-enoyl-ACPNAD+ oxidoreductase (A-specific) | 5-methyl-trans-hex-2-enoyl-ACP + H+ + NADH → 5-methyl-hexanoyl-ACP + NAD+ | cytosol | 1.3.1.9 | MQS_RS09985 | -
3OAS5M6: 5-methyl-hexanoyl-ACPmalonyl-[acyl-carrier-protein] C-acyltransferase (decarboxylating) | 5-methyl-hexanoyl-ACP + H+ + Malonyl-[acyl-carrier protein] → 7-methyl-3-oxo-octanoyl-ACP + acyl carrier protein + CO2 | cytosol | 2.3.1.41 | MQS_RS09855 and MQS_RS09850 | -
3OAR7M8: 7-methyl-3-oxo-octanoyl-ACPNADP+ oxidoreductase | 7-methyl-3-oxo-octanoyl-ACP + H+ + NADPH ⇌ 7-methyl-3-hydroxy-octanoyl-ACP + NADP+ | cytosol | 1.1.1.100 | MQS_RS11150 | -
3HAD7M8: 7-methyl-3-hydroxy-octanoyl-ACP hydro-lyase | 7-methyl-3-hydroxy-octanoyl-ACP → 7-methyl-trans-oct-2-enoyl-ACP + H2O | cytosol | 4.2.1.59 | - | -
EAR7M8x: 7-methyl-trans-oct-2-enoyl-ACPNAD+ oxidoreductase (A-specific) | 7-methyl-trans-oct-2-enoyl-ACP + H+ + NADH → 7-methyl-octanoyl-ACP + NAD+ | cytosol | 1.3.1.9 | MQS_RS09985 | -
3OAS7M8: 7-methyl-octanoyl-ACPmalonyl-[acyl-carrier-protein] C-acyltransferase (decarboxylating) | 7-methyl-octanoyl-ACP + H+ + Malonyl-[acyl-carrier protein] → 9-methyl-3-oxo-decanoyl-ACP + acyl carrier protein + CO2 | cytosol | 2.3.1.41 | MQS_RS09850 and MQS_RS09855 | -
3OAR9M10: 9-methyl-3-oxo-decanoyl-ACPNADP+ oxidoreductase | 9-methyl-3-oxo-decanoyl-ACP + H+ + NADPH ⇌ 9-methyl-3-hydroxy-decanoyl-ACP + NADP+ | cytosol | 1.1.1.100 | MQS_RS11150 | -
3HAD9M10: 9-methyl-3-hydroxy-decanoyl-ACP hydro-lyase | 9-methyl-3-hydroxy-decanoyl-ACP → 9-methyl-trans-dec-2-enoyl-ACP + H2O | cytosol | 4.2.1.59 | - | -
EAR9M10x: 9-methyl-trans-dec-2-enoyl-ACPNAD+ oxidoreductase (A-specific) | 9-methyl-trans-dec-2-enoyl-ACP + H+ + NADH → 9-methyl-decanoyl-ACP + NAD+ | cytosol | 1.3.1.9 | MQS_RS09985 | -
3OAS9M10: 9-methyl-decanoyl-ACPmalonyl-[acyl-carrier-protein] C-acyltransferase (decarboxylating) | 9-methyl-decanoyl-ACP + H+ + Malonyl-[acyl-carrier protein] → 11-methyl-3-oxo-dodecanoyl-ACP + acyl carrier protein + CO2 | cytosol | 2.3.1.41 | MQS_RS09850 and MQS_RS09855 | -
3OAR11M12: 11-methyl-3-oxo-dodecanoyl-ACPNADP+ oxidoreductase | 11-methyl-3-oxo-dodecanoyl-ACP + H+ + NADPH ⇌ 11-methyl-3-hydroxy-dodecanoyl-ACP + NADP+ | cytosol | 1.1.1.100 | MQS_RS11150 | -
3HAD11M12: 11-methyl-3-hydroxy-dodecanoyl-ACP hydro-lyase | 11-methyl-3-hydroxy-dodecanoyl-ACP → 11-methyl-trans-dodec-2-enoyl-ACP + H2O | cytosol | 4.2.1.59 | - | -
EAR11M12x: 11-methyl-trans-dodec-2-enoyl-ACPNAD+ oxidoreductase (A-specific) | 11-methyl-trans-dodec-2-enoyl-ACP + H+ + NADH → 11-methyl-dodecanoyl-ACP + NAD+ | cytosol | 1.3.1.9 | MQS_RS09985 | -
3OAS11M12: 11-methyl-dodecanoyl-ACPmalonyl-[acyl-carrier-protein] C-acyltransferase (decarboxylating) | 11-methyl-dodecanoyl-ACP + H+ + Malonyl-[acyl-carrier protein] → 13-methyl-3-oxo-tetra-decanoyl-ACP + acyl carrier protein + CO2 | cytosol | 2.3.1.41 | MQS_RS09855 and MQS_RS09850 | -
3OAR13M14: 13-methyl-3-oxo-tetra-decanoyl-ACPNADP+ oxidoreductase | 13-methyl-3-oxo-tetra-decanoyl-ACP + H+ + NADPH ⇌ 13-methyl-3-hydroxy-tetra-decanoyl-ACP + NADP+ | cytosol | 1.1.1.100 | MQS_RS11150 | -
3HAD13M14: 13-methyl-3-hydroxy-tetra-decanoyl-ACP hydro-lyase | 13-methyl-3-hydroxy-tetra-decanoyl-ACP → 13-methyl-trans-tetra-dec-2-enoyl-ACP + H2O | cytosol | 4.2.1.59 | - | -
EAR13M14x: 13-methyl-trans-tetra-dec-2-enoyl-ACPNAD+ oxidoreductase (A-specific) | 13-methyl-trans-tetra-dec-2-enoyl-ACP + H+ + NADH → 13-methyl-tetra-decanoyl-ACP + NAD+ | cytosol | 1.3.1.9 | MQS_RS09985 | -
3OAS13M14: 13-methyl-tetra-decanoyl-ACPmalonyl-[acyl-carrier-protein] C-acyltransferase (decarboxylating) | 13-methyl-tetra-decanoyl-ACP + H+ + Malonyl-[acyl-carrier protein] → 15-methyl-3-oxo-hexa-decanoyl-ACP + acyl carrier protein + CO2 | cytosol | 2.3.1.41 | MQS_RS09855 and MQS_RS09850 | -
3OAR15M16: 15-methyl-3-oxo-hexa-decanoyl-ACPNADP+ oxidoreductase | 15-methyl-3-oxo-hexa-decanoyl-ACP + H+ + NADPH ⇌ 15-methyl-3-hydroxy-hexa-decanoyl-ACP + NADP+ | cytosol | 1.1.1.100 | MQS_RS11150 | -
3HAD15M16: 15-methyl-3-hydroxy-hexa-decanoyl-ACP hydro-lyase | 15-methyl-3-hydroxy-hexa-decanoyl-ACP → 15-methyl-trans-hexa-dec-2-enoyl-ACP + H2O | cytosol | 4.2.1.59 | - | -
EAR15M16x: 15-methyl-trans-hexa-dec-2-enoyl-ACPNAD+ oxidoreductase (A-specific) | 15-methyl-trans-hexa-dec-2-enoyl-ACP + H+ + NADH → 15-methyl-hexa-decanoyl-ACP + NAD+ | cytosol | 1.3.1.9 | MQS_RS09985 | -
3OAS4M3O6: 4-methyl-3-oxo-hexanoyl-ACPmalonyl-[acyl-carrier-protein] C-acyltransferase (decarboxylating) | 2-methylbutanoyl-ACP,2-methylbutyryl-ACP + H+ + Malonyl-[acyl-carrier protein] → 4-methyl-3-oxo-hexanoyl-ACP + acyl carrier protein + CO2 | cytosol | 2.3.1.41 | MQS_RS09855 and MQS_RS09850 | -
3OAR4M6: 4-methyl-3-oxo-hexanoyl-ACPNADP+ oxidoreductase | 4-methyl-3-oxo-hexanoyl-ACP + H+ + NADPH ⇌ 4-methyl-3-hydroxy-hexanoyl-ACP + NADP+ | cytosol | 1.1.1.100 | MQS_RS11150 | -
3HAD4M6: 4-methyl-3-hydroxy-hexanoyl-ACP hydro-lyase | 4-methyl-3-hydroxy-hexanoyl-ACP → 4-methyl-trans-hex-2-enoyl-ACP + H2O | cytosol | 4.2.1.59 | - | -
EAR4M6x: 4-methyl-trans-hex-2-enoyl-ACPNAD+ oxidoreductase (A-specific) | 4-methyl-trans-hex-2-enoyl-ACP + H+ + NADH → 4-methyl-hexanoyl-ACP + NAD+ | cytosol | 1.3.1.9 | MQS_RS09985 | -
3OAS4M6: 4-methyl-hexanoyl-ACPmalonyl-[acyl-carrier-protein] C-acyltransferase (decarboxylating) | 4-methyl-hexanoyl-ACP + H+ + Malonyl-[acyl-carrier protein] → 6-methyl-3-oxo-octanoyl-ACP + acyl carrier protein + CO2 | cytosol | 2.3.1.41 | MQS_RS09855 and MQS_RS09850 | -
3OAR6M8: 6-methyl-3-oxo-octanoyl-ACPNADP+ oxidoreductase | 6-methyl-3-oxo-octanoyl-ACP + H+ + NADPH ⇌ 6-methyl-3-hydroxy-octanoyl-ACP + NADP+ | cytosol | 1.1.1.100 | MQS_RS11150 | -
3HAD6M8: 6-methyl-3-hydroxy-octanoyl-ACP hydro-lyase | 6-methyl-3-hydroxy-octanoyl-ACP → 6-methyl-trans-oct-2-enoyl-ACP + H2O | cytosol | 4.2.1.59 | - | -
EAR6M8x: 6-methyl-trans-oct-2-enoyl-ACPNAD+ oxidoreductase (A-specific) | 6-methyl-trans-oct-2-enoyl-ACP + H+ + NADH → 6-methyl-octanoyl-ACP + NAD+ | cytosol | 1.3.1.9 | MQS_RS09985 | -
3OAS6M8: 6-methyl-octanoyl-ACPmalonyl-[acyl-carrier-protein] C-acyltransferase (decarboxylating) | 6-methyl-octanoyl-ACP + H+ + Malonyl-[acyl-carrier protein] → 8-methyl-3-oxo-decanoyl-ACP + acyl carrier protein + CO2 | cytosol | 2.3.1.41 | MQS_RS09850 and MQS_RS09855 | -
3OAR8M10: 8-methyl-3-oxo-decanoyl-ACPNADP+ oxidoreductase | 8-methyl-3-oxo-decanoyl-ACP + H+ + NADPH ⇌ 8-methyl-3-hydroxy-decanoyl-ACP + NADP+ | cytosol | 1.1.1.100 | MQS_RS11150 | -
3HAD8M10: 8-methyl-3-hydroxy-decanoyl-ACP hydro-lyase | 8-methyl-3-hydroxy-decanoyl-ACP → 8-methyl-trans-dec-2-enoyl-ACP + H2O | cytosol | 4.2.1.59 | - | -
EAR8M10x: 8-methyl-trans-dec-2-enoyl-ACPNAD+ oxidoreductase (A-specific) | 8-methyl-trans-dec-2-enoyl-ACP + H+ + NADH → 8-methyl-decanoyl-ACP + NAD+ | cytosol | 1.3.1.9 | MQS_RS09985 | -
3OAS8M10: 8-methyl-decanoyl-ACPmalonyl-[acyl-carrier-protein] C-acyltransferase (decarboxylating) | 8-methyl-decanoyl-ACP + H+ + Malonyl-[acyl-carrier protein] → 10-methyl-3-oxo-dodecanoyl-ACP + acyl carrier protein + CO2 | cytosol | 2.3.1.41 | MQS_RS09855 and MQS_RS09850 | -
3OAR10M12: 10-methyl-3-oxo-dodecanoyl-ACPNADP+ oxidoreductase | 10-methyl-3-oxo-dodecanoyl-ACP + H+ + NADPH ⇌ 10-methyl-3-hydroxy-dodecanoyl-ACP + NADP+ | cytosol | 1.1.1.100 | MQS_RS11150 | -
3HAD10M12: 10-methyl-3-hydroxy-dodecanoyl-ACP hydro-lyase | 10-methyl-3-hydroxy-dodecanoyl-ACP → 10-methyl-trans-dodec-2-enoyl-ACP + H2O | cytosol | 4.2.1.59 | - | -
EAR10M12x: 10-methyl-trans-dodec-2-enoyl-ACPNAD+ oxidoreductase (A-specific) | 10-methyl-trans-dodec-2-enoyl-ACP + H+ + NADH → 10-methyl-dodecanoyl-ACP + NAD+ | cytosol | 1.3.1.9 | MQS_RS09985 | -
3OAS10M12: 10-methyl-dodecanoyl-ACPmalonyl-[acyl-carrier-protein] C-acyltransferase (decarboxylating) | 10-methyl-dodecanoyl-ACP + H+ + Malonyl-[acyl-carrier protein] → 12-methyl-3-oxo-tetra-decanoyl-ACP + acyl carrier protein + CO2 | cytosol | 2.3.1.41 | MQS_RS09850 and MQS_RS09855 | -
3OAR12M14: 12-methyl-3-oxo-tetra-decanoyl-ACPNADP+ oxidoreductase | 12-methyl-3-oxo-tetra-decanoyl-ACP + H+ + NADPH ⇌ 12-methyl-3-hydroxy-tetra-decanoyl-ACP + NADP+ | cytosol | 1.1.1.100 | MQS_RS11150 | -
3HAD12M14: 12-methyl-3-hydroxy-tetra-decanoyl-ACP hydro-lyase | 12-methyl-3-hydroxy-tetra-decanoyl-ACP → 12-methyl-trans-tetra-dec-2-enoyl-ACP + H2O | cytosol | 4.2.1.59 | - | -
EAR12M14x: 12-methyl-trans-tetra-dec-2-enoyl-ACPNAD+ oxidoreductase (A-specific) | 12-methyl-trans-tetra-dec-2-enoyl-ACP + H+ + NADH → 12-methyl-tetra-decanoyl-ACP + NAD+ | cytosol | 1.3.1.9 | MQS_RS09985 | -
3OAS12M14: 12-methyl-tetra-decanoyl-ACPmalonyl-[acyl-carrier-protein] C-acyltransferase (decarboxylating) | 12-methyl-tetra-decanoyl-ACP + H+ + Malonyl-[acyl-carrier protein] → 14-methyl-3-oxo-hexa-decanoyl-ACP + acyl carrier protein + CO2 | cytosol | 2.3.1.41 | MQS_RS09855 and MQS_RS09850 | -
3OAR14M16: 14-methyl-3-oxo-hexa-decanoyl-ACPNADP+ oxidoreductase | 14-methyl-3-oxo-hexa-decanoyl-ACP + H+ + NADPH ⇌ 14-methyl-3-hydroxy-hexa-decanoyl-ACP + NADP+ | cytosol | 1.1.1.100 | MQS_RS11150 | -
3HAD14M16: 14-methyl-3-hydroxy-hexa-decanoyl-ACP hydro-lyase | 14-methyl-3-hydroxy-hexa-decanoyl-ACP → 14-methyl-trans-hexa-dec-2-enoyl-ACP + H2O | cytosol | 4.2.1.59 | - | -
EAR14M16x: 14-methyl-trans-hexa-dec-2-enoyl-ACPNAD+ oxidoreductase (A-specific) | 14-methyl-trans-hexa-dec-2-enoyl-ACP + H+ + NADH → 14-methyl-hexa-decanoyl-ACP + NAD+ | cytosol | 1.3.1.9 | MQS_RS09985 | -
ACOAD3rev: acyl-CoA dehydrogenase (octanoyl-CoA), reversed | H+ + NADH + trans-Oct-2-enoyl-CoA → NAD+ + Octanoyl-CoA (n-C8:0CoA) | cytosol | 1.3.8.7, 1.3.8.8 | MQS_RS16835 or MQS_RS06330 | -
ACOAD4rev: acyl-CoA dehydrogenase (decanoyl-CoA), reversed | trans-Dec-2-enoyl-CoA + H+ + NADH → Decanoyl-CoA (n-C10:0CoA) + NAD+ | cytosol | 1.3.8.7, 1.3.8.8 | MQS_RS06330 or MQS_RS16835 | -
ACOAD5rev: acyl-CoA dehydrogenase (dodecanoyl-CoA), reversed | trans-Dodec-2-enoyl-CoA + H+ + NADH → Dodecanoyl-CoA (n-C12:0CoA) + NAD+ | cytosol | 1.3.8.7, 1.3.8.8 | MQS_RS06330 or MQS_RS16835 | -
ACOAD6rev: acyl-CoA dehydrogenase (tetradecanoyl-CoA), reversed | H+ + NADH + trans-Tetradec-2-enoyl-CoA → NAD+ + Tetradecanoyl-CoA (n-C14:0CoA) | cytosol | 1.3.8.7, 1.3.8.8 | MQS_RS06330 or MQS_RS16835 | -
ACOAD7i: acyl-CoA dehydrogenase (hexadecanoyl-CoA), irreversible | H+ + trans-Hexadec-2-enoyl-CoA + NADH → NAD+ + Palmitoyl-CoA (n-C16:0CoA) | cytosol | 1.3.8.7, 1.3.8.8 | MQS_RS16835 or MQS_RS06330 | -
EAR10M11x: 10-methyl-trans-undec-2-enoyl-ACPNAD+ oxidoreductase (A-specific) | 10-methyl-trans-undec-2-enoyl-ACP + H+ + NADH → 10-methyl-undecanoyl-ACP + NAD+ | cytosol | 1.3.1.9 | MQS_RS09985 | -
3OAS10M11: 10-methyl-undecanoyl-ACPmalonyl-[acyl-carrier-protein] C-acyltransferase (decarboxylating) | 10-methyl-undecanoyl-ACP + H+ + Malonyl-[acyl-carrier protein] → 12-methyl-3-oxo-tridecanoyl-ACP + acyl carrier protein + CO2 | cytosol | 2.3.1.41 | MQS_RS09855 and MQS_RS09850 | -
3OAR12M13: 12-methyl-3-oxo-tridecanoyl-ACPNADP+ oxidoreductase | 12-methyl-3-oxo-tridecanoyl-ACP + H+ + NADPH ⇌ 12-methyl-3-hydroxy-tridecanoyl-ACP + NADP+ | cytosol | 1.1.1.100 | MQS_RS11150 | -
EAR12M13x: 12-methyl-trans-tridec-2-enoyl-ACPNAD+ oxidoreductase (A-specific) | 12-methyl-trans-tridec-2-enoyl-ACP + H+ + NADH → 12-methyl-tridecanoyl-ACP + NAD+ | cytosol | 1.3.1.9 | MQS_RS09985 | -
3OAS12M13: 12-methyl-tridecanoyl-ACPmalonyl-[acyl-carrier-protein] C-acyltransferase (decarboxylating) | 12-methyl-tridecanoyl-ACP + H+ + Malonyl-[acyl-carrier protein] → 14-methyl-3-oxo-pentadecanoyl-ACP + acyl carrier protein + CO2 | cytosol | 2.3.1.41 | MQS_RS09850 and MQS_RS09855 | -
3OAR14M15: 14-methyl-3-oxo-pentadecanoyl-ACPNADP+ oxidoreductase | 14-methyl-3-oxo-pentadecanoyl-ACP + H+ + NADPH ⇌ 14-methyl-3-hydroxy-pentadecanoyl-ACP + NADP+ | cytosol | 1.1.1.100 | MQS_RS11150 | -
EAR14M15x: 14-methyl-trans-pentadec-2-enoyl-ACPNAD+ oxidoreductase (A-specific) | 14-methyl-trans-pentadec-2-enoyl-ACP + H+ + NADH → 14-methyl-pentadecanoyl-ACP + NAD+ | cytosol | 1.3.1.9 | MQS_RS09985 | -
EAR4M5x: 4-methyl-trans-pent-2-enoyl-ACPNAD+ oxidoreductase (A-specific) | 4-methyl-trans-pent-2-enoyl-ACP + H+ + NADH → 4-methyl-pentanoyl-ACP + NAD+ | cytosol | 1.3.1.9 | MQS_RS09985 | -
3OAS4M5: 4-methyl-pentanoyl-ACPmalonyl-[acyl-carrier-protein] C-acyltransferase (decarboxylating) | 4-methyl-pentanoyl-ACP + H+ + Malonyl-[acyl-carrier protein] → 6-methyl-3-oxo-heptanoyl-ACP + acyl carrier protein + CO2 | cytosol | 2.3.1.41 | MQS_RS09850 and MQS_RS09855 | -
3OAR6M7: 6-methyl-3-oxo-heptanoyl-ACPNADP+ oxidoreductase | 6-methyl-3-oxo-heptanoyl-ACP + H+ + NADPH ⇌ 6-methyl-3-hydroxy-heptanoyl-ACP + NADP+ | cytosol | 1.1.1.100 | MQS_RS11150 | -
EAR6M7x: 6-methyl-trans-hept-2-enoyl-ACPNAD+ oxidoreductase (A-specific) | 6-methyl-trans-hept-2-enoyl-ACP + H+ + NADH → 6-methyl-heptanoyl-ACP + NAD+ | cytosol | 1.3.1.9 | MQS_RS09985 | -
3OAS6M7: 6-methyl-heptanoyl-ACPmalonyl-[acyl-carrier-protein] C-acyltransferase (decarboxylating) | 6-methyl-heptanoyl-ACP + H+ + Malonyl-[acyl-carrier protein] → 8-methyl-3-oxo-nonanoyl-ACP + acyl carrier protein + CO2 | cytosol | 2.3.1.41 | MQS_RS09855 and MQS_RS09850 | -
3OAR8M9: 8-methyl-3-oxo-nonanoyl-ACPNADP+ oxidoreductase | 8-methyl-3-oxo-nonanoyl-ACP + H+ + NADPH ⇌ 8-methyl-3-hydroxy-nonanoyl-ACP + NADP+ | cytosol | 1.1.1.100 | MQS_RS11150 | -
EAR8M9x: 8-methyl-trans-non-2-enoyl-ACPNAD+ oxidoreductase (A-specific) | 8-methyl-trans-non-2-enoyl-ACP + H+ + NADH → 8-methyl-nonanoyl-ACP + NAD+ | cytosol | 1.3.1.9 | MQS_RS09985 | -
3OAS8M9: 8-methyl-nonanoyl-ACPmalonyl-[acyl-carrier-protein] C-acyltransferase (decarboxylating) | 8-methyl-nonanoyl-ACP + H+ + Malonyl-[acyl-carrier protein] → 10-methyl-3-oxo-undecanoyl-ACP + acyl carrier protein + CO2 | cytosol | 2.3.1.41 | MQS_RS09850 and MQS_RS09855 | -
3OAR10M11: 10-methyl-3-oxo-undecanoyl-ACPNADP+ oxidoreductase | 10-methyl-3-oxo-undecanoyl-ACP + H+ + NADPH ⇌ 10-methyl-3-hydroxy-undecanoyl-ACP + NADP+ | cytosol | 1.1.1.100 | MQS_RS11150 | -
ECOAH9: 2-Methylprop-2-enoyl-CoA (2-Methylbut-2-enoyl-CoA) | 2-methylcrotonoyl-CoA(4-) + H2O ⇌ (2S,3S)-3-hydroxy-2-methylbutanoyl-CoA(4-) | cytosol | 4.2.1.17 | MQS_RS06605 | -
HACD9: 3-hydroxyacyl-CoA dehydrogenase (2-Methylacetoacetyl-CoA) | (2S,3S)-3-hydroxy-2-methylbutanoyl-CoA(4-) + NAD+ ⇌ 2-methylacetoacetyl-CoA(4-) + H+ + NADH | cytosol | 1.1.1.35 | MQS_RS06605 and (MQS_RS17140 or MQS_RS06605) | -
FACOAL140i: Fatty-Acid- Coenzyme A Ligase (Tetradecanoate) | ATP + CoA + tetradecanoate (n-C14:0) → AMP + Diphosphate + Tetradecanoyl-CoA (n-C14:0CoA) | cytosol | 6.2.1.3 | MQS_RS06350 or MQS_RS06615 or MQS_RS08230 | -
FACOAL160i: C160 Fatty Acid Activation | ATP + CoA + Hexadecanoate (n-C16:0) → AMP + Palmitoyl-CoA (n-C16:0CoA) + Diphosphate | cytosol | 6.2.1.3 | MQS_RS08230 or MQS_RS06615 or MQS_RS06350 | -
FACOAL161: Fatty-Acid- Coenzyme A Ligase (Hexadecenoate) | ATP + CoA + Hexadecenoate (n-C16:1) ⇌ AMP + Hexadecenoyl-CoA (n-C16:1CoA) + Diphosphate | cytosol | - | MQS_RS08230 or MQS_RS06350 or MQS_RS06615 | -
FACOAL180i: C180 Fatty Acid Activation | ATP + CoA + octadecanoate (n-C18:0) → AMP + Diphosphate + Stearoyl-CoA (n-C18:0CoA) | cytosol | 6.2.1.3 | MQS_RS06350 or MQS_RS06615 or MQS_RS08230 | -
FACOAL181i: C181 Fatty Acid Activation | ATP + CoA + octadecenoate (n-C18:1) → AMP + Octadecenoyl-CoA (n-C18:1CoA) + Diphosphate | cytosol | 6.2.1.3 | MQS_RS08230 or MQS_RS06615 or MQS_RS06350 | -
FACOALAI15: fatty-acid--CoA ligase (ANTEISO15) | ATP + CoA + Fatty acid (Anteiso-C15:0) ⇌ fa4coa,Anteiso-C15:0 CoA Anteisopentadecanoyl-CoA + AMP + Diphosphate | cytosol | 6.2.1.3 | MQS_RS08230 or MQS_RS06615 or MQS_RS06350 | -
FACOALAI17: fatty-acid--CoA ligase (ANTEISO17) | ATP + CoA + Fatty acid (Anteiso-C17:0) ⇌ fa12coa,Anteiso-C17:0 CoA Anteisoheptadecanoyl-CoA + AMP + Diphosphate | cytosol | 6.2.1.3 | MQS_RS06350 or MQS_RS06615 or MQS_RS08230 | -
FACOALI14: fatty-acid--CoA ligase (ISO14) | ATP + CoA + Fatty acid (Iso-C14:0) ⇌ AMP + fa1coa,Iso-C14:0 CoA Isotetradecanoyl-CoA + Diphosphate | cytosol | 6.2.1.3 | MQS_RS06615 or MQS_RS06350 or MQS_RS08230 | -
FACOALI15: fatty-acid--CoA ligase (ISO15) | ATP + CoA + Fatty acid (Iso-C15:0) ⇌ AMP + fa3coa,Iso-C15:0 CoA Isopentadecanoyl-CoA + Diphosphate | cytosol | 6.2.1.3 | MQS_RS08230 or MQS_RS06350 or MQS_RS06615 | -
FACOALI16: fatty-acid--CoA ligase (ISO16) | ATP + CoA + Fatty acid (iso-C16:0) ⇌ AMP + fa6coa,Iso-C16:0 CoA Isohexadecanoyl-CoA + Diphosphate | cytosol | 6.2.1.3 | MQS_RS08230 or MQS_RS06350 or MQS_RS06615 | -
FACOALI17: fatty-acid--CoA ligase (ISO17) | ATP + CoA + Fatty acid (Iso-C17:0) ⇌ AMP + fa11coa, Iso-C17:0 CoA Isoheptadecanoyl-CoA + Diphosphate | cytosol | 6.2.1.3 | MQS_RS08230 or MQS_RS06615 or MQS_RS06350 | -
HACD1: 3-hydroxyacyl-CoA dehydrogenase (acetoacetyl-CoA) | Acetoacetyl-CoA + H+ + NADH ⇌ (S)-3-hydroxybutanoyl-CoA(4-) + NAD+ | cytosol | 1.1.1.35 | MQS_RS06605 and (MQS_RS06605 or MQS_RS17140) | -
HACD2: 3-hydroxyacyl-CoA dehydrogenase (3-oxohexanoyl-CoA) | 3-Oxohexanoyl-CoA + H+ + NADH ⇌ (S)-3-Hydroxyhexanoyl-CoA + NAD+ | cytosol | 1.1.1.35 | (MQS_RS17140 or MQS_RS06605) and MQS_RS06605 | -
HACD3: 3-hydroxyacyl-CoA dehydrogenase (3-oxooctanoyl-CoA) | 3-Oxooctanoyl-CoA + H+ + NADH ⇌ (S)-3-Hydroxyoctanoyl-CoA + NAD+ | cytosol | 1.1.1.35 | MQS_RS06605 and (MQS_RS17140 or MQS_RS06605) | -
HACD4: 3-hydroxyacyl-CoA dehydrogenase (3-oxodecanoyl-CoA) | 3-Oxodecanoyl-CoA + H+ + NADH ⇌ (S)-3-Hydroxydecanoyl-CoA + NAD+ | cytosol | 1.1.1.35 | MQS_RS06605 and (MQS_RS06605 or MQS_RS17140) | -
HACD5: 3-hydroxyacyl-CoA dehydrogenase (3-oxododecanoyl-CoA) | 3-Oxododecanoyl-CoA + H+ + NADH ⇌ (S)-3-Hydroxydodecanoyl-CoA + NAD+ | cytosol | 1.1.1.35 | MQS_RS06605 and (MQS_RS06605 or MQS_RS17140) | -
HACD6: 3-hydroxyacyl-CoA dehydrogenase (3-oxotetradecanoyl-CoA) | 3-Oxotetradecanoyl-CoA + H+ + NADH ⇌ (S)-3-Hydroxytetradecanoyl-CoA + NAD+ | cytosol | 1.1.1.35 | (MQS_RS06605 or MQS_RS17140) and MQS_RS06605 | -
HACD7: 3-hydroxyacyl-CoA dehydrogenase (3-oxohexadecanoyl-CoA) | 3-oxopalmitoyl-CoA(4-) + H+ + NADH ⇌ (S)-3-Hydroxyhexadecanoyl-CoA + NAD+ | cytosol | 1.1.1.35 | MQS_RS06605 and (MQS_RS17140 or MQS_RS06605) | -
HADPCOADH3: 3-hydroxyadipyl-CoA dehydrogenase (NADH) | (3S)-3-Hydroxyadipyl-CoA + NAD+ → H+ + NADH + 3-Oxoadipyl-CoA | cytosol | 1.1.1.35 | MQS_RS06605 and (MQS_RS06605 or MQS_RS17140) | -
KAS14: beta-ketoacyl-ACP synthase | Acetyl-ACP + H+ + Malonyl-[acyl-carrier protein] → acyl carrier protein + Acetoacetyl-ACP + CO2 | cytosol | 2.3.1.41 | MQS_RS09850 and MQS_RS09855 | -
3OAR40: 3-oxoacyl-[acyl-carrier-protein] reductase (n-C4:0) | Acetoacetyl-ACP + H+ + NADPH ⇌ (3R)-3-Hydroxyacyl-[acyl-carrier protein] + NADP+ | cytosol | 1.1.1.100 | MQS_RS11150 | -
3HAD40: 3-hydroxyacyl-[acyl-carrier-protein] dehydratase (n-C4:0) | (3R)-3-Hydroxyacyl-[acyl-carrier protein] → But-2-enoyl-[acyl-carrier protein] + H2O | cytosol | 4.2.1.59 | - | -
EAR40x: enoyl-[acyl-carrier-protein] reductase (NADH) (n-C4:0) | But-2-enoyl-[acyl-carrier protein] + H+ + NADH → Butyryl-ACP (n-C4:0ACP) + NAD+ | cytosol | 1.3.1.9 | MQS_RS09985 | -
3OAS60: 3-oxoacyl-[acyl-carrier-protein] synthase (n-C6:0) | Butyryl-ACP (n-C4:0ACP) + H+ + Malonyl-[acyl-carrier protein] → 3-Oxohexanoyl-[acyl-carrier protein] + acyl carrier protein + CO2 | cytosol | 2.3.1.41 | MQS_RS09855 and MQS_RS09850 | -
3OAR60: 3-oxoacyl-[acyl-carrier-protein] reductase (n-C6:0) | 3-Oxohexanoyl-[acyl-carrier protein] + H+ + NADPH ⇌ (R)-3-Hydroxyhexanoyl-[acyl-carrier protein] + NADP+ | cytosol | 1.1.1.100 | MQS_RS11150 | -
3HAD60: 3-hydroxyacyl-[acyl-carrier-protein] dehydratase (n-C6:0) | (R)-3-Hydroxyhexanoyl-[acyl-carrier protein] → H2O + trans-Hex-2-enoyl-[acyl-carrier protein] | cytosol | 4.2.1.59 | - | -
EAR60x: enoyl-[acyl-carrier-protein] reductase (NADH) (n-C6:0) | H+ + NADH + trans-Hex-2-enoyl-[acyl-carrier protein] → Hexanoyl-ACP (n-C6:0ACP) + NAD+ | cytosol | 1.3.1.9 | MQS_RS09985 | -
3OAS80: 3-oxoacyl-[acyl-carrier-protein] synthase (n-C8:0) | H+ + Hexanoyl-ACP (n-C6:0ACP) + Malonyl-[acyl-carrier protein] → 3-Oxooctanoyl-[acyl-carrier protein] + acyl carrier protein + CO2 | cytosol | 2.3.1.41 | MQS_RS09855 and MQS_RS09850 | -
3OAR80: 3-oxoacyl-[acyl-carrier-protein] reductase (n-C8:0) | 3-Oxooctanoyl-[acyl-carrier protein] + H+ + NADPH ⇌ (R)-3-Hydroxyoctanoyl-[acyl-carrier protein] + NADP+ | cytosol | 1.1.1.100 | MQS_RS11150 | -
3HAD80: 3-hydroxyacyl-[acyl-carrier-protein] dehydratase (n-C8:0) | (R)-3-Hydroxyoctanoyl-[acyl-carrier protein] → H2O + trans-Oct-2-enoyl-[acyl-carrier protein] | cytosol | 4.2.1.59 | - | -
EAR80x: enoyl-[acyl-carrier-protein] reductase (NADH) (n-C8:0) | H+ + NADH + trans-Oct-2-enoyl-[acyl-carrier protein] → NAD+ + Octanoyl-ACP (n-C8:0ACP) | cytosol | 1.3.1.9 | MQS_RS09985 | -
3OAS100: 3-oxoacyl-[acyl-carrier-protein] synthase (n-C10:0) | H+ + Malonyl-[acyl-carrier protein] + Octanoyl-ACP (n-C8:0ACP) → 3-Oxodecanoyl-[acyl-carrier protein] + acyl carrier protein + CO2 | cytosol | 2.3.1.41 | MQS_RS09850 and MQS_RS09855 | -
3OAR100: 3-oxoacyl-[acyl-carrier-protein] reductase (n-C10:0) | 3-Oxodecanoyl-[acyl-carrier protein] + H+ + NADPH ⇌ (R)-3-Hydroxydecanoyl-[acyl-carrier protein] + NADP+ | cytosol | 1.1.1.100 | MQS_RS11150 | -
3HAD100: 3-hydroxyacyl-[acyl-carrier-protein] dehydratase (n-C10:0) | (R)-3-Hydroxydecanoyl-[acyl-carrier protein] → H2O + trans-Dec-2-enoyl-[acyl-carrier protein] | cytosol | 4.2.1.59 | - | -
EAR100x: enoyl-[acyl-carrier-protein] reductase (NADH) (n-C10:0) | H+ + NADH + trans-Dec-2-enoyl-[acyl-carrier protein] → Decanoyl-ACP (n-C10:0ACP) + NAD+ | cytosol | 1.3.1.9 | MQS_RS09985 | -
3OAS120: 3-oxoacyl-[acyl-carrier-protein] synthase (n-C12:0) | Decanoyl-ACP (n-C10:0ACP) + H+ + Malonyl-[acyl-carrier protein] → 3-Oxododecanoyl-[acyl-carrier protein] + acyl carrier protein + CO2 | cytosol | 2.3.1.41 | MQS_RS09855 and MQS_RS09850 | -
3OAR120: 3-oxoacyl-[acyl-carrier-protein] reductase (n-C12:0) | 3-Oxododecanoyl-[acyl-carrier protein] + H+ + NADPH ⇌ (R)-3-Hydroxydodecanoyl-[acyl-carrier protein] + NADP+ | cytosol | 1.1.1.100 | MQS_RS11150 | -
3HAD120: 3-hydroxyacyl-[acyl-carrier-protein] dehydratase (n-C12:0) | (R)-3-Hydroxydodecanoyl-[acyl-carrier protein] → H2O + trans-Dodec-2-enoyl-[acyl-carrier protein] | cytosol | 4.2.1.59 | - | -
EAR120x: enoyl-[acyl-carrier-protein] reductase (NADH) (n-C12:0) | H+ + NADH + trans-Dodec-2-enoyl-[acyl-carrier protein] → Dodecanoyl-ACP (n-C12:0ACP) + NAD+ | cytosol | 1.3.1.9 | MQS_RS09985 | -
3OAS140: 3-oxoacyl-[acyl-carrier-protein] synthase (n-C14:0) | Dodecanoyl-ACP (n-C12:0ACP) + H+ + Malonyl-[acyl-carrier protein] → 3-Oxotetradecanoyl-[acyl-carrier protein] + acyl carrier protein + CO2 | cytosol | 2.3.1.41 | MQS_RS09850 and MQS_RS09855 | -
3OAR140: 3-oxoacyl-[acyl-carrier-protein] reductase (n-C14:0) | 3-Oxotetradecanoyl-[acyl-carrier protein] + H+ + NADPH ⇌ (R)-3-Hydroxytetradecanoyl-[acyl-carrier protein] + NADP+ | cytosol | 1.1.1.100 | MQS_RS11150 | -
3HAD140: 3-hydroxyacyl-[acyl-carrier-protein] dehydratase (n-C14:0) | (R)-3-Hydroxytetradecanoyl-[acyl-carrier protein] → H2O + trans-Tetradec-2-enoyl-[acyl-carrier protein] | cytosol | 4.2.1.59 | - | -
EAR140x: enoyl-[acyl-carrier-protein] reductase (NADH) (n-C14:0) | H+ + NADH + trans-Tetradec-2-enoyl-[acyl-carrier protein] → Myristoyl-ACP (n-C14:0ACP) + NAD+ | cytosol | 1.3.1.9 | MQS_RS09985 | -
3OAS160: 3-oxoacyl-[acyl-carrier-protein] synthase (n-C16:0) | H+ + Malonyl-[acyl-carrier protein] + Myristoyl-ACP (n-C14:0ACP) → 3-Oxohexadecanoyl-[acyl-carrier protein] + acyl carrier protein + CO2 | cytosol | 2.3.1.41 | MQS_RS09855 and MQS_RS09850 | -
3OAR160: 3-oxoacyl-[acyl-carrier-protein] reductase (n-C16:0) | 3-Oxohexadecanoyl-[acyl-carrier protein] + H+ + NADPH ⇌ R-3-hydroxypalmitoyl-[acyl-carrier protein] + NADP+ | cytosol | 1.1.1.100 | MQS_RS11150 | -
3HAD160: 3-hydroxyacyl-[acyl-carrier-protein] dehydratase (n-C16:0) | R-3-hydroxypalmitoyl-[acyl-carrier protein] → H2O + trans-Hexadec-2-enoyl-[acyl-carrier protein] | cytosol | 4.2.1.59 | - | -
EAR160x: enoyl-[acyl-carrier-protein] reductase (NADH) (n-C16:0) | H+ + NADH + trans-Hexadec-2-enoyl-[acyl-carrier protein] → NAD+ + Palmitoyl-ACP (n-C16:0ACP) | cytosol | 1.3.1.9 | MQS_RS09985 | -
3OAS180: 3-oxoacyl-[acyl-carrier-protein] synthase (n-C18:0) | H+ + Malonyl-[acyl-carrier protein] + Palmitoyl-ACP (n-C16:0ACP) → 3-Oxooctadecanoyl-[acyl-carrier protein] + acyl carrier protein + CO2 | cytosol | 2.3.1.41 | MQS_RS09850 and MQS_RS09855 | -
3OAR180: 3-oxoacyl-[acyl-carrier-protein] reductase (n-C18:0) | 3-Oxooctadecanoyl-[acyl-carrier protein] + H+ + NADPH ⇌ (R)-3-Hydroxyoctadecanoyl-[acyl-carrier protein] + NADP+ | cytosol | 1.1.1.100 | MQS_RS11150 | -
3HAD180: 3-hydroxyacyl-[acyl-carrier-protein] dehydratase (n-C18:0) | (R)-3-Hydroxyoctadecanoyl-[acyl-carrier protein] → H2O + trans-octadec-2-enoyl-[acyl-carrier protein] | cytosol | 4.2.1.59 | - | -
EAR180x: enoyl-[acyl-carrier-protein] reductase (NADH) (n-C18:0) | H+ + NADH + trans-octadec-2-enoyl-[acyl-carrier protein] → NAD+ + Octadecanoyl-ACP (n-C18:0ACP) | cytosol | 1.3.1.9 | MQS_RS09985 | -

Genes: MQS_RS11150, MQS_RS09850, MQS_RS09855, MQS_RS16835, MQS_RS06330, MQS_RS09985, MQS_RS06605, MQS_RS06350, MQS_RS06615, MQS_RS08230, MQS_RS17140